AGORA 1.03 Eubacterium eligens ATCC 27750: Arginine and proline metabolism
Organism: Eubacterium eligens ATCC 27750
23 reactions and 23 genes.

1. 1-Pyrroline-4-hydroxy-2-carboxylate aminohydrolase (decyclizing)
   1-Pyrroline-4-hydroxy-2-carboxylate + H2O + H+ <-> 2,5-Dioxopentanoate + Ammonium  (cytosol)
   Genes: g.1895.peg.1532

2. acetylornithine transaminase, EC 2.6.1.11
   N(2)-acetyl-L-ornithine + 2-Oxoglutarate <-> 2-acetamido-5-oxopentanoate + L-glutamate(1-)  (cytosol)
   Genes: 515620.4.peg.550

3. glutamate 5-kinase, EC 2.7.2.11
   ATP + L-glutamate(1-) -> ADP + L-Glutamate 5-phosphate  (cytosol)
   Genes: 515620.4.peg.913

4. Glutamate-5-semialdehyde dehydrogenase, reversible
   L-Glutamate 5-phosphate + H+ + NADPH <-> L-Glutamate 5-semialdehyde + NADP+ + phosphate  (cytosol)
   Genes: 515620.4.peg.917

5. ornithine transacetylase, EC 2.3.1.35
   N(2)-acetyl-L-ornithine + L-glutamate(1-) <-> N-acetyl-L-glutamate(2-) + Ornithine  (cytosol)
   Genes: 515620.4.peg.548

6. acetylglutamate kinase, EC 2.7.2.8
   N-acetyl-L-glutamate(2-) + ATP -> N-acetyl-L-gamma-glutamyl phosphate(3-) + ADP  (cytosol)
   Genes: 515620.4.peg.549

7. putative succinylornthine synthesis (hypothetical reaction)
   Ornithine + Succinate -> H2O + N2-Succinyl-L-ornithine  (cytosol)

8. N-succinyl-L-ornithine transcarbamylase
   Carbamoyl phosphate + N2-Succinyl-L-ornithine -> phosphate + N-succinyl-L-citrulline  (cytosol)

9. N-succinyl-L-citrulline desuccinylase (spontaneous)
   H2O + N-succinyl-L-citrulline -> L-citrulline + H+ + Succinate  (cytosol)

10. Adenosylmethionine decarboxylase
   S-Adenosyl-L-methionine + H+ <-> S-Adenosylmethioninamine + CO2  (cytosol)

11. arginine decarboxylase, EC 4.1.1.19
   L-argininium(1+) + H+ -> agmatinium(2+) + CO2  (cytosol)
   Genes: g.1895.peg.436

12. Agmantine deiminase
   agmatinium(2+) + H2O -> N-Carbamoylputrescine + Ammonium  (cytosol)
   Genes: g.1895.peg.743

13. N-Carbamoylputrescine amidase
   H2O + 2 H+ + N-Carbamoylputrescine -> CO2 + Ammonium + Putrescine  (cytosol)

14. Carbamate kinase
   ATP + CO2 + Ammonium -> ADP + Carbamoyl phosphate + 2 H+  (cytosol)
   Genes: g.1895.peg.2362

15. N-acetylornithine carbamoyltransferase
   N(2)-acetyl-L-ornithine + Carbamoyl phosphate -> N-Acetyl-L-citrulline + phosphate  (cytosol)
   Genes: 515620.4.peg.1576

16. L-Erythro-4-Hydroxyglutamate:2-Oxoglutarate Aminotransferase, EC 2.6.1.23
   2-Oxoglutarate + erythro-4-hydroxy-L-glutamate(1-) -> 4-hydroxy-2-oxoglutarate(2-) + L-glutamate(1-)  (cytosol)
   Genes: g.1895.peg.1923 or g.1895.peg.413 or g.1895.peg.425 or g.1895.peg.625 or g.1895.peg.2224 or g.1895.peg.1838 or g.1895.peg.43

17. 2-dehydro-3-deoxy-phosphogluconate aldolase, EC 4.1.3.16, 4.1.3.42
   4-hydroxy-2-oxoglutarate(2-) <-> glyoxylate + pyruvate  (cytosol)
   Genes: (g.1895.peg.691 and g.1895.peg.691) or g.1895.peg.691

18. gamma-glutamyl-gamma aminobutyric acid dehydrogenase, EC 1.2.1.-
   gamma-glutamyl-gamma-butyraldehyde + H2O + NADP+ <-> gamma-glutamyl-gamma aminobutyric acid + 2 H+ + NADPH  (cytosol)
   Genes: g.1895.peg.647

19. Gamma-glutamyl-gamma aminobutyric acid dehydrogenase, NAD
   gamma-glutamyl-gamma-butyraldehyde + H2O + NAD+ <-> gamma-glutamyl-gamma aminobutyric acid + 2 H+ + NADH  (cytosol)
   Genes: g.1895.peg.647

20. methylthioadenosine nucleosidase, EC 3.2.2.16, 3.2.2.9
   5-Methylthioadenosine + H2O -> 5-Methylthio-D-ribose + Adenine  (cytosol)
   Genes: g.1895.peg.2497 and g.1895.peg.2497

21. L-ProlineNADP+ 5-oxidoreductase
   NADP+ + L-proline <-> 1-Pyrroline-5-carboxylate + 2 H+ + NADPH  (cytosol)
   Genes: 515620.4.peg.1046

22. L-ProlineNAD+ 5-Oxidoreductase, EC 1.5.1.2, 1.5.99.8
   NAD+ + L-proline -> 1-Pyrroline-5-carboxylate + 2 H+ + NADH  (cytosol)
   Genes: g.1895.peg.410

23. urease, EC 3.5.1.5
   H2O + 2 H+ + Urea -> CO2 + 2 Ammonium  (cytosol)
   Genes: g.1895.peg.738